Organism: Saccharomyces cerevisiae
Category: Metabolite Pathway / Metabolic

## Description
The biosynthesis of cardiolipin (CL) begins in the endoplasmic reticulum. Glycerone phosphate interacts with an NADPH resulting in the release of NADP and glycerol 3-phosphate. Glycerol 3-phosphate reacts with glycerol-3-phosphate O-acyltransferase resulting in the release of 1-acyl-sn-glycerol 3-phosphate (lysophosphatidic acid or LysoPA). The resulting compound reacts with an acyl-CoA via lysophosphatidate acyltransferase, resulting in the release of a phosphatidic acid (PA or 1,2-diacyl-sn-glycerol 3-phosphate). Phosphatidic acid is transported to the mitochondrial outer membrane. Once in, it gets transported into the mitochondrial inner membrane. The phosphatidic acid reacts with cytidine triphosphate through a phosphatidate cytidyltransferase resulting in the release of a CDP-diacylglycerol (CDP-DG). The resulting compound reacts with a glycerol 3-phosphate through a CDP-diacylglycerol-glycerol-3-phosphate 3-phosphatidyltransferase resulting in the release of cytidine monophosphate and phosphatidylglycerophosphate (PGP). PGP reacts with phosphatidylglycerophosphatase GEP4 resulting in the release of phosphatidylglycerol (PG). PG reacts with a CDP-DG through a cardiolipin synthase resulting in the release of CL and cytidine monophosphate. Cardiolipin remodelling begins with the removal of an acyl chain to form 1-monolysocardiolipin (1-MLCL) via the lipase Cld1p. This is followed by the enzyme Taz1p transferring an acyl chain from a phospholipid (e.g. phosphatidylcholine) to reform cardiolipin.

## Steps
1. Hydrogen Ion + Glycerone phosphate + NADPH => NADP + Glycerol 3-phosphate
2. (2E)-Hexadecenoyl-CoA + Glycerol 3-phosphate => Coenzyme A + 1-palmitoylglycerol 3-phosphate; catalyst: Glycerol-3-phosphate O-acyltransferase (GPT2, SCT1)
3. Palmityl-CoA + 1-palmitoylglycerol 3-phosphate => Coenzyme A + PA(10:0/15:0); catalyst: oleoyl-CoA: lysophosphatidate acyltransferase (LOA1, ALE1, TGL4, SLC1, TGL5)
4. Transport: PA(10:0/15:0) [Endoplasmic Reticulum] => PA(10:0/15:0) [Mitochondrial Outer Membrane]; transporter: ERMES COMPLEX (MMM1, MDM12, MDM10, MDM34)
5. Transport: PA(10:0/15:0) [Mitochondrial Outer Membrane] => PA(10:0/15:0) [Inner Membrane]; transporter: Ups1/Mdm35p heterodimer (UPS1, MDM35)
6. PA(10:0/15:0) + Cytidine triphosphate + Hydrogen Ion => CDP-DG(10:0/15:0) + Pyrophosphate; catalyst: Phosphatidate cytidylyltransferase (CDS1, TAM41); EC 2.7.7.41
7. CDP-DG(10:0/15:0) + Glycerol 3-phosphate => Cytidine monophosphate + PGP(16:0/16:0) + Hydrogen Ion; catalyst: CDP-diacylglycerol--glycerol-3-phosphate 3-phosphatidyltransferase (PGS1); EC 2.7.8.5
8. Water + PGP(16:0/16:0) => PG(16:0/16:0) + Phosphate; catalyst: Phosphatidylglycerophosphatase GEP4, mitochondrial (GEP4); EC 3.1.3.27
9. PG(16:0/16:0) + CDP-DG(16:0/16:0) => Cytidine monophosphate + Hydrogen Ion + CL(10:0/15:0/22:1(11Z)/23:1(9Z)); catalyst: Cardiolipin synthase (CMP-forming) (CRD1); EC 2.7.8.41
10. CL(10:0/15:0/22:1(11Z)/23:1(9Z)) => CL(10:0/15:0/22:1(11Z)/23:1(9Z)) (the change is not specified)
11. CL(10:0/15:0/22:1(11Z)/23:1(9Z)) => 1-MLCL(0:0/16:0/16:0/16:0); catalyst: lipase Cldp1 (CENPK1137D_3078)
12. 1-MLCL(0:0/16:0/16:0/16:0) => 2-MLCL(16:0/16:0/16:0/0:0)
13. 2-MLCL(16:0/16:0/16:0/0:0) => 2-MLCL(16:0/16:0/16:0/0:0) (the change is not specified)
14. 2-MLCL(16:0/16:0/16:0/0:0) => CL(10:0/15:0/22:1(11Z)/23:1(9Z)); catalyst: transacylase Taz1p (CENPK1137D_1833)

## Proteins
Glycerol-3-phosphate O-acyltransferase 2 (GPT2, P36148); Glycerol-3-phosphate O-acyltransferase 1 (SCT1, P32784); acyl-CoA:lyso-phospholipid acyltransferase (ALE1, Q08548); Probable 1-acyl-sn-glycerol-3-phosphate acyltransferase (SLC1, P33333); Lipase 4 (TGL4, P36165); Lysophosphatidic acid:oleoyl-CoA acyltransferase 1 (LOA1, Q06508); Lipase 5 (TGL5, Q12043); CDP-diacylglycerol--glycerol-3-phosphate 3-phosphatidyltransferase (PGS1, P25578); Phosphatidate cytidylyltransferase, mitochondrial (TAM41, P53230); Phosphatidylglycerophosphatase GEP4, mitochondrial (GEP4, P38812); Protein UPS1, mitochondrial (UPS1, Q05776); Mitochondrial distribution and morphology protein 34 (MDM34, P53083); Phosphatidate cytidylyltransferase (CDS1, P38221); Mitochondrial distribution and morphology protein 35 (MDM35, O60200); Maintenance of mitochondrial morphology protein 1 (MMM1, P41800); Mitochondrial distribution and morphology protein 10 (MDM10, P18409); Mitochondrial distribution and morphology protein 12 (MDM12, Q92328); Cardiolipin synthase (CMP-forming) (CRD1, Q07560); lipase Cldp1 (CENPK1137D_3078, N1P9W4); transacylase Taz1p (CENPK1137D_1833, N1NWI7)

## Metabolites
(2E)-Hexadecenoyl-CoA; 1-MLCL(0:0/16:0/16:0/16:0); 1-palmitoylglycerol 3-phosphate; 2-MLCL(16:0/16:0/16:0/0:0); CDP-DG(10:0/15:0); CDP-DG(16:0/16:0); CL(10:0/15:0/22:1(11Z)/23:1(9Z)); Coenzyme A; Cytidine monophosphate; Cytidine triphosphate; Glycerol 3-phosphate; Glycerone phosphate; Hydrogen Ion; NADP; NADPH; PA(10:0/15:0); PG(16:0/16:0); PGP(16:0/16:0); Palmityl-CoA; Phosphate; Pyrophosphate; Water

## References
PMID 8196651, PMID 7961476, PMID 15210723, PMID 7476212, PMID 8789261, PMID 9169874, PMID 11544256, PMID 8196765, PMID 24374639, PMID 7608137, PMID 1332308, PMID 8972579, PMID 8203164

Pathway: Cardiolipin Biosynthesis CL(10:0/15:0/22:1(11Z)/23:1(9Z)) (SMP0004088, PW004886)